1263062.0 (lanl/friendlyNets): Purine metabolism
Organism: Eshraghiella crossota CAG:259
49 reactions and 36 genes.
The model file names no subsystems; reactions are grouped by the subsystem or pathway that their identifiers have in BiGG, VMH, KEGG or MetaCyc, so a group may be only a fragment of its pathway.

reaction | equation | compartment | EC | gene rule | PMID
XTP pyrophosphohydrolase | XTP + H2O => XMP + PPi + 2 H+ | cytosol | 3.6.1.-, 3.6.1.19, 3.6.1.66 | CCY78274.1 | -
Xanthosine-5'-phosphate:L-glutamine amido-ligase (AMP-forming) | H2O + ATP + L-Glutamine + XMP => GMP + PPi + AMP + L-Glutamate + 3 H+ | cytosol | 6.3.5.2 | CCY77579.1 or CCY77579.1 | -
ATP:GMP phosphotransferase | ATP + H+ + GMP <=> ADP + GDP | cytosol | 2.7.4.8 | CCY76365.1 or CCY78426.1 | -
IMP:NAD+ oxidoreductase | H2O + NAD + IMP <=> NADH + H+ + XMP | cytosol | 1.1.1.205 | CCY78152.1 | -
guanosine-3',5'-bis(diphosphate) 3'-diphosphohydrolase | Guanosine 3',5'-bis(diphosphate) + H2O => GDP + PPi | cytosol | 3.1.7.2 | CCY78677.1 or CCY78689.1 | -
Inosine 5'-triphosphate pyrophosphohydrolase | ITP + H2O => PPi + 2 H+ + IMP | cytosol | 3.6.1.-, 3.6.1.19, 3.6.1.8 | CCY78274.1 | -
IMP:L-aspartate ligase (GDP-forming) | GTP + L-Aspartate + IMP => Phosphate + GDP + 2 H+ + Adenylosuccinate | cytosol | 6.3.4.4 | CCY77375.1 | -
N6-(1,2-dicarboxyethyl)AMP AMP-lyase (fumarate-forming) | Adenylosuccinate <=> Fumarate + AMP | cytosol | 4.3.2.2 | CCY77374.1 or CCY77374.1 | -
1-(5'-Phosphoribosyl)-5-amino-4-(N-succinocarboxamide)-imidazole AMP-lyase | SAICAR <=> H+ + Fumarate + AICAR | cytosol | 4.3.2.2 | CCY77374.1 | -
1-(5'-Phosphoribosyl)-5-amino-4-imidazolecarboxamide:pyrophosphate phosphoribosyltransferase | AICAR + PPi + H+ <=> 5-Amino-4-imidazolecarboxyamide + PRPP | cytosol | 2.4.2.7 | CCY78688.1 | -
IMP:diphosphate phospho-D-ribosyltransferase | PRPP + HYXN => IMP + PPi + H+ | cytosol | 2.4.2.8 | CCY77027.1 | -
IMP 1,2-hydrolase (decyclizing) | H2O + IMP <=> FAICAR | cytosol | 2.1.2.3, 3.5.4.10 | CCY75611.1 | -
10-Formyltetrahydrofolate:5'-phosphoribosyl-5-amino-4-imidazolecarboxamide formyltransferase | 10-Formyltetrahydrofolate + AICAR <=> Tetrahydrofolate + FAICAR | cytosol | 2.1.2.3 | CCY75610.1 | -
10-Formyltetrahydrofolate:5'-phosphoribosylglycinamide formyltransferase | 10-Formyltetrahydrofolate + GAR <=> H+ + Tetrahydrofolate + N-Formyl-GAR | cytosol | 2.1.2.2 | CCY77146.1 | -
5'-Phosphoribosylformylglycinamide:L-glutamine amido-ligase (ADP-forming) | H2O + ATP + L-Glutamine + N-Formyl-GAR => ADP + Phosphate + L-Glutamate + H+ + 5'-Phosphoribosylformylglycinamidine | cytosol | 6.3.5.3 | CCY77651.1 and CCY77651.1 | -
2-(Formamido)-N1-(5-phosphoribosyl)acetamidine cyclo-ligase (ADP-forming) | 5'-Phosphoribosylformylglycinamidine + ATP => AIR + ADP + Phosphate + H+ | cytosol | 6.3.3.1 | CCY77145.1 | -
AMP:diphosphate phospho-D-ribosyltransferase | PRPP + Adenine => PPi + AMP + H+ | cytosol | 2.4.2.7, 2.4.2.8 | CCY78688.1 | -
5-phosphoribosylamine:diphosphate phospho-alpha-D-ribosyltransferase (glutamate-amidating) | H2O + L-Glutamine + PRPP => 5-Phosphoribosylamine + PPi + L-Glutamate + H+ | cytosol | 2.4.2.14 | CCY77373.1 or CCY76257.1 | -
5-Phospho-D-ribosylamine:glycine ligase (ADP-forming) | ATP + Glycine + 5-Phosphoribosylamine => ADP + Phosphate + H+ + GAR | cytosol | 6.3.4.13 | CCY77148.1 | -
GMP:diphosphate 5-phospho-alpha-D-ribosyltransferase | PRPP + Guanine => PPi + H+ + GMP | cytosol | 2.4.2.22, 2.4.2.7, 2.4.2.8 | CCY77027.1 | -
XMP:pyrophosphate phosphoribosyltransferase | PRPP + XAN => PPi + H+ + XMP | cytosol | 2.4.2.22, 2.4.2.8 | CCY77241.1 | -
ATP:AMP phosphotransferase | ATP + AMP + H+ <=> 2 ADP | cytosol | 2.7.4.3 | CCY76418.1 | -
2'-Deoxyguanosine 5'-triphosphate:oxydized-thioredoxin 2'-oxidoreductase | GTP + trdrd => H2O + dGTP + trdox | cytosol | 1.17.4.2 | CCY75503.1 | -
dGTP:pyruvate 2-O-phosphotransferase | dGTP + Pyruvate <=> dGDP + Phosphoenolpyruvate + H+ | cytosol | 2.7.1.40 | CCY76008.1 or CCY78557.1 | -
dATP:pyruvate 2-O-phosphotransferase | Pyruvate + dATP <=> Phosphoenolpyruvate + H+ + dADP | cytosol | 2.7.1.40 | CCY76008.1 or CCY78557.1 | -
ATP:dAMP phosphotransferase | dAMP + ATP + H+ <=> ADP + dADP | cytosol | 2.7.4.11, 2.7.4.3 | CCY76418.1 | -
ATP:(d)GMP phosphotransferase | dGMP + ATP + H+ <=> ADP + dGDP | cytosol | 2.7.4.12, 2.7.4.8 | CCY78426.1 | -
P1,P4-bis(5'-adenosyl)-tetraphosphate adenylohydrolase | AppppA + H2O <=> ATP + AMP + H+ | cytosol | 3.6.1.17, 3.6.1.61 | CCY78496.1 | -
guanosine:phosphate alpha-D-ribosyltransferase | Guanosine + Phosphate <=> Guanine + Ribose 1-phosphate | cytosol | 2.4.2.1, 2.4.2.15 | CCY75484.1 | -
Deoxyguanosine:orthophosphate ribosyltransferase | Deoxyguanosine + Phosphate <=> Guanine + deoxyribose-1-phosphate | cytosol | 2.4.2.1, 2.4.2.4 | CCY75484.1 | -
Deoxyadenosine:orthophosphate ribosyltransferase | Deoxyadenosine + Phosphate <=> Adenine + deoxyribose-1-phosphate | cytosol | 2.4.2.1 | CCY75484.1 | -
Adenosine:phosphate alpha-D-ribosyltransferase | Adenosine + Phosphate <=> Adenine + Ribose 1-phosphate | cytosol | 2.4.2.1 | CCY75484.1 | -
inosine:phosphate alpha-D-ribosyltransferase | Phosphate + Inosine <=> Ribose 1-phosphate + HYXN | cytosol | 2.4.2.1, 2.4.2.15 | CCY75484.1 | -
Deoxyinosine:orthophosphate ribosyltransferase | Deoxyinosine + Phosphate <=> HYXN + deoxyribose-1-phosphate | cytosol | 2.4.2.1, 2.4.2.4 | CCY75484.1 | -
Xanthosine:orthophosphate ribosyltransferase | Xanthosine + Phosphate <=> XAN + Ribose 1-phosphate | cytosol | 2.4.2.-, 2.4.2.1 | CCY75484.1 | -
5-carboxyamino-1-(5-phospho-D-ribosyl)imidazole carboxymutase | 5-phosphoribosyl-5-carboxyaminoimidazole <=> 5'-Phosphoribosyl-4-carboxy-5-aminoimidazole | cytosol | 5.4.99.18 | CCY77143.1 | -
1-(5-Phosphoribosyl)-5-amino-4-carboxyimidazole:L-aspartate ligase (ADP-forming) | 5'-Phosphoribosyl-4-carboxy-5-aminoimidazole + ATP + L-Aspartate => SAICAR + ADP + Phosphate + H+ | cytosol | 6.3.2.6 | CCY77371.1 | -
ADPribose ribophosphohydrolase | ADPribose + H2O => AMP + 2 H+ + ribose-5-phosphate | cytosol | 3.6.1.-, 3.6.1.13, 3.6.1.21 | CCY78435.1 or CCY78544.1 | -
GTP:pyruvate 2-O-phosphotransferase | Pyruvate + GTP => GDP + Phosphoenolpyruvate + H+ | cytosol | 2.7.1.40 | CCY76008.1 or CCY78557.1 | -
ATP:GTP 3'-diphosphotransferase | ATP + GTP => Guanosine 5'-triphosphate,3'-diphosphate + AMP + 2 H+ | cytosol | 2.7.6.5 | CCY78689.1 or CCY78382.1 or CCY77604.1 | -
GTP phosphohydrolase (vesicle-releasing) | H2O + GTP => Phosphate + GDP + H+ | cytosol | 3.6.1.15, 3.6.1.5, 3.6.5.1 | CCY77507.1 | -
2'-Deoxyguanosine 5'-diphosphate:oxidized-thioredoxin 2'-oxidoreductase | GDP + trdrd => H2O + dGDP + trdox | cytosol | 1.17.4.1 | CCY77543.1 | -
ATP:carbamate phosphotransferase | ATP + CO2 + NH3 <=> ADP + 2 H+ + Carbamoylphosphate | cytosol | 2.7.2.2 | CCY78009.1 | -
2'-Deoxyinosine-5'-triphosphate pyrophosphohydrolase | dITP + H2O => dIMP + PPi + 2 H+ | cytosol | 3.6.1.-, 3.6.1.19 | CCY78274.1 | -
Deoxyadenosine aminohydrolase | H2O + H+ + Deoxyadenosine => NH3 + Deoxyinosine | cytosol | 3.5.4.4 | CCY75403.1 | -
Adenosine aminohydrolase | H2O + H+ + Adenosine => NH3 + Inosine | cytosol | 3.5.4.4 | CCY75403.1 | -
2'-Deoxyadenosine 5'-triphosphate:oxydized-thioredoxin 2'-oxidoreductase | ATP + trdrd => H2O + dATP + trdox | cytosol | 1.17.4.2 | CCY75503.1 | -
rxn04457 | 5-Hydroxy-2-oxo-4-ureido-2,5-dihydro-1H-imidazole-5-carboxylate => (R)-Allantoin + CO2 | cytosol | - | - | -
ATP:GDP phosphotransferase | ATP + GDP => ADP + GTP | cytosol | 2.7.4.6 | - | -